# Cardiolipin Biosynthesis CL(16:0/16:0/16:1(9Z)/18:1(9Z)) (SMP0068418, PW069431)

Organism: Mus musculus
Category: Metabolic

## Reactions and transport
1. NADH + Dihydroxyacetone phosphate + Hydrogen Ion => NAD + Glycerol 3-phosphate; catalysed by Glycerol-3-phosphate dehydrogenase [NAD(+)], cytoplasmic (Gpd1)
2. Palmityl-CoA + Glycerol 3-phosphate => Coenzyme A + LPA(16:0/0:0); catalysed by Glycerol-3-phosphate acyltransferase 1, mitochondrial (Gpam)
3. Palmityl-CoA + LPA(16:0/0:0) => Coenzyme A + PA(16:0/16:0); catalysed by 1-acyl-sn-glycerol-3-phosphate acyltransferase epsilon (Agpat5)
4. Transport: PA(16:0/16:0) [Mitochondrial Outer Membrane] => PA(16:0/16:0) [Mitochondrial Inner Membrane]
5. Cytidine triphosphate + PA(16:0/16:0) => Pyrophosphate + CDP-DG(16:0/16:0); catalysed by Phosphatidate cytidylyltransferase 2 (Cds2); EC 2.7.7.41
6. Glycerol 3-phosphate + CDP-DG(16:0/16:0) => Cytidine monophosphate + PGP(16:0/16:0); catalysed by CDP-diacylglycerol--glycerol-3-phosphate 3-phosphatidyltransferase, mitochondrial (Pgs1); EC 2.7.8.5
7. Water + PGP(16:0/16:0) => PG(16:0/16:0) + Phosphate; catalysed by Phosphatidylglycerophosphatase and protein-tyrosine phosphatase 1 (Ptpmt1)
8. PG(16:0/16:0) + CDP-DG(16:1(9Z)/18:1(9Z)) => Cytidine monophosphate + CL(16:0/16:0/16:1(9Z)/18:1(9Z)); catalysed by Cardiolipin synthase (CMP-forming) (Crls1)

## Linked pathways
Glycolysis via Dihydroxyacetone phosphate

## Proteins
Glycerol-3-phosphate acyltransferase 1, mitochondrial (Gpam, Q61586); Phosphatidylglycerophosphatase and protein-tyrosine phosphatase 1 (Ptpmt1, Q66GT5); CDP-diacylglycerol--glycerol-3-phosphate 3-phosphatidyltransferase, mitochondrial (Pgs1, Q8BHF7); Phosphatidate cytidylyltransferase 2 (Cds2, Q99L43); 1-acyl-sn-glycerol-3-phosphate acyltransferase epsilon (Agpat5, Q9D1E8); Cardiolipin synthase (CMP-forming) (Crls1, Q80ZM8); Glycerol-3-phosphate dehydrogenase [NAD(+)], cytoplasmic (Gpd1, P13707)

## Metabolites
CDP-DG(16:0/16:0); CDP-DG(16:1(9Z)/18:1(9Z)); CL(16:0/16:0/16:1(9Z)/18:1(9Z)); Coenzyme A; Cytidine monophosphate; Cytidine triphosphate; Dihydroxyacetone phosphate; Glycerol 3-phosphate; Hydrogen Ion; LPA(16:0/0:0); NAD; NADH; PA(16:0/16:0); PG(16:0/16:0); PGP(16:0/16:0); Palmityl-CoA; Phosphate; Pyrophosphate; Water

## Description
Cardiolipin (CL) is an important component of the inner mitochondrial membrane where it constitutes about 20% of the total lipid composition. It is essential for the optimal function of numerous enzymes that are involved in mitochondrial energy metabolism (Wikipedia). Cardiolipin biosynthesis occurs mainly in the mitochondria, but there also exists an alternative synthesis route for CDP-diacylglycerol that takes place in the endoplasmic reticulum. This second route may supplement this pathway. All membrane-localized enzymes are coloured dark green in the image. First, dihydroxyacetone phosphate (or glycerone phosphate) from glycolysis is used by the cytosolic enzyme glycerol-3-phosphate dehydrogenase [NAD(+)] to synthesize sn-glycerol 3-phosphate. Second, the mitochondrial outer membrane enzyme glycerol-3-phosphate acyltransferase esterifies an acyl-group to the sn-1 position of sn-glycerol 3-phosphate to form 1-acyl-sn-glycerol 3-phosphate (lysophosphatidic acid or LPA). Third, the enzyme 1-acyl-sn-glycerol-3-phosphate acyltransferase converts LPA into phosphatidic acid (PA or 1,2-diacyl-sn-glycerol 3-phosphate) by esterifying an acyl-group to the sn-2 position of the glycerol backbone. PA is then transferred to the inner mitochondrial membrane to continue cardiolipin synthesis. Fourth, magnesium-dependent phosphatidate cytidylyltransferase catalyzes the conversion of PA into CDP-diacylglycerol. Fifth, CDP-diacylglycerol--glycerol-3-phosphate 3-phosphatidyltransferase synthesizes phosphatidylglycerophosphate (PGP). Sixth, phosphatidylglycerophosphatase and protein-tyrosine phosphatase dephosphorylates PGP to form phosphatidylglycerol (PG). Last, cardiolipin synthase catalyzes the synthesis of cardiolipin by transferring a phosphatidyl group from a second CDP-diacylglycerol to PG. It requires a divalent metal cation cofactor.